AGORA2 Bifidobacterium longum subsp longum 35B: Inositol phosphate metabolism
Organism: Bifidobacterium longum subsp longum 35B
6 reactions and 3 genes.

reaction | equation | compartment | EC | gene rule | PMID
HMR_6566: ATP:1D-Myo-Inositol-1, 3, 4-Trisphosphate 5-Phosphotransferase | ATP + 1D-myo-inositol 1,3,4-trisphosphate(6-) => ADP + H+ + 1D-myo-inositol 1,3,4,5-tetrakisphosphate(8-) | cytosol | 2.7.1.159 | HMPREF1314_RS09050 | -
MI134PK: Inositol-1, 3, 4-Trisphosphate 6-Kinase | ATP + 1D-myo-inositol 1,3,4-trisphosphate(6-) => ADP + H+ + myo-inositol 1,3,4,6-tetrakisphosphate(8-) | cytosol | 2.7.1.134 | HMPREF1314_RS09050 | -
MI1PP: Myo-Inositol 1-Phosphatase | H2O + 1D-myo-inositol 1-phosphate(2-) => myo-inositol + phosphate | cytosol | 3.1.3.25 | HMPREF1314_RS05575 | -
MI3PP: Myo-Inositol 3-Phosphatase | H2O + 1D-myo-inositol 3-phosphate(2-) => myo-inositol + phosphate | cytosol | 3.1.3.25 | HMPREF1314_RS05575 | -
MI4PP: Myo-Inositol 4-Phosphatase | H2O + 1D-myo-inositol 4-phosphate(2-) => myo-inositol + phosphate | cytosol | 3.1.3.25 | HMPREF1314_RS05575 | -
MINOHPPH: myo-Inositol-hexakisphosphate 6-phosphohydrolase | H2O + myo-inositol hexakisphosphate(12-) <=> myo-inositol 1,3,4,5,6-pentakisphosphate(10-) + phosphate | cytosol | - | HMPREF1314_RS05595 | -

Genes: HMPREF1314_RS09050, HMPREF1314_RS05575, HMPREF1314_RS05595